Glycerophospholipid metabolism in Lactobacillus johnsonii
Subsystem of Lactobacillus johnsonii strain UMNLJ95 (Tjmoutinho/Lactobacillus), a genome-scale metabolic model of Lactobacillus johnsonii. It holds 8 reactions and 7 genes.
The model file names no subsystems; reactions are grouped by the subsystem or pathway that their identifiers have in BiGG, VMH, KEGG or MetaCyc, so a group may be only a fragment of its pathway.

- H2O + Glycerophosphocholine → H+ + Glycerol-3-phosphate + Choline in the cytosol. sn-Glycero-3-phosphocholine glycerophosphohydrolase (EC 3.1.4.2, 3.1.4.46), encoded by 33959_._340_._peg_._550 or 33959_._340_._peg_._645.
- NADP + Glycerol-3-phosphate ⇌ NADPH + H+ + Glycerone-phosphate in the cytosol. sn-Glycerol-3-phosphate:NADP+ 2-oxidoreductase (EC 1.1.1.94), encoded by 33959_._340_._peg_._1868 or 33959_._340_._peg_._1868.
- NAD + Glycerol-3-phosphate ⇌ NADH + H+ + Glycerone-phosphate in the cytosol. sn-Glycerol-3-phosphate:NAD+ 2-oxidoreductase (EC 1.1.1.8, 1.1.1.94), encoded by 33959_._340_._peg_._1868 or 33959_._340_._peg_._1868.
- H2O + Glycerophosphoethanolamine ⇌ H+ + Glycerol-3-phosphate + Aminoethanol in the cytosol. sn-Glycero-3-phosphoethanolamine glycerophosphohydrolase (EC 3.1.4.2, 3.1.4.46), encoded by 33959_._340_._peg_._550 or 33959_._340_._peg_._645.
- CTP + Glycerol-3-phosphate ⇌ PPi + CDPglycerol in the cytosol. CTP:sn-glycerol-3-phosphate cytidylyltransferase (EC 2.7.7.39), encoded by 33959_._340_._peg_._824.
- Aminoethanol ⇌ NH3 + Acetaldehyde in the cytosol. ethanolamine ammonia-lyase (acetaldehyde-forming) (EC 4.3.1.7), encoded by 33959_._340_._peg_._511.
- ATP + Choline ⇌ ADP + H+ + Phosphocholine in the cytosol. ATP:choline phosphotransferase (EC 2.7.1.32), encoded by 33959_._340_._peg_._1830.
- CTP + Phosphoethanolamine ⇌ PPi + CDPethanolamine in the cytosol. CTP:ethanolamine-phosphate cytidylyltransferase (EC 2.7.7.14), encoded by 33959_._340_._peg_._1170.